C_beijerinckii_791 (DriesClose/Validation-PaRMMoSaHN): L-arginine degradation IX (arginine:pyruvate transaminase pathway)
Organism: an organism or community that the file does not name
4 reactions and 11 genes.

1. L-arginine:pyruvate aminotransferase, EC 2.6.1.84
   Pyruvate + L-Arginine <=> L-Alanine + 2-Oxo-5-guanidinopentanoate  (cytosol)
   Genes: HFBJIN_09260 or HFBJIN_21080 or HFBJIN_22180

2. 2-oxo-5-Guanidinopentanoate carboxy-lyase, EC 4.1.1.75
   H+ + 2-Oxo-5-guanidinopentanoate => CO2 + 4-Guanidinobutanal  (cytosol)
   Genes: HFBJIN_01280 or HFBJIN_13655 or HFBJIN_14085 or HFBJIN_14845

3. 4-Guanidinobutanal:NAD+ 1-oxidoreductase, EC 1.2.1.54
   H2O + NAD + 4-Guanidinobutanal <=> 2 H+ + NADH + 4-Guanidinobutanoate  (cytosol)
   Genes: HFBJIN_04055 or HFBJIN_11770 or HFBJIN_13430 or HFBJIN_25270

4. 4-Guanidinobutanoate amidinohydrolase, EC 3.5.3.7
   H2O + 4-Guanidinobutanoate => Urea + GABA  (cytosol)

Genes: HFBJIN_04055, HFBJIN_11770, HFBJIN_13430, HFBJIN_25270, HFBJIN_01280, HFBJIN_13655, HFBJIN_14085, HFBJIN_14845, HFBJIN_09260, HFBJIN_21080, HFBJIN_22180